One subsystem of blankName (saracardoso/Metabolic_Models), a genome-scale metabolic model of Homo sapiens: 572 reactions and 55 genes (part 3 of 4).

reaction | equation | compartment | EC | gene rule | PMID
exit of 13-O-desmethyl tacrolimus into portal blood | 13-O-desmethyl tacrolimus, 13-DMT or M-I [cytosol] => 13-O-desmethyl tacrolimus, 13-DMT or M-I [extracellular] | several | - | - | 12676880, 8732283, 12676880 Closed in the default model.
oxidation of 4-OH-midazolam to 1,4-Dihydroxy-midazolam in hepatocytes | H+ + NADPH + O2 + 4-OH-midazolam => H2O + NADP+ + 1,4-Dihydroxy-midazolam | endoplasmic reticulum | 1.14.13.-, 1.14.14.1 | CYP3A5 or CYP3A4 | 8689807, 3196361, 8185679, 18256203, 17635335 Closed in the default model.
14HMDZitr | 1,4-Dihydroxy-midazolam [endoplasmic reticulum] => 1,4-Dihydroxy-midazolam [cytosol] | several | - | - | - Closed in the default model.
efflux of 1,4-Dihydroxy-midazolam into hepatic vein | 1,4-Dihydroxy-midazolam [cytosol] => 1,4-Dihydroxy-midazolam [extracellular] | several | - | - | 18256203, 7199324 Closed in the default model.
oxidation of 1-OH-midazolam to 1,4-Dihydroxy-midazolam in hepatocytes | H+ + NADPH + O2 + 1'-OH-midazolam => H2O + NADP+ + 1,4-Dihydroxy-midazolam | endoplasmic reticulum | 1.14.13.-, 1.14.14.1 | CYP3A5 or CYP3A4 | 8689807, 3196361, 8185679, 18256203, 17635335 Closed in the default model.
demthylation of 15-O-desmethyl tacrolimus to 13,15-O-didesmethyl tacrolimus in hepatocytes | H+ + SAH + 15-DMT or M-III, 15-O-desmethyl tacrolimus => SAM + 13,15-O-didesmethyl tacrolimus | endoplasmic reticulum | - | - | 12190331, 7536652, 17965516 Closed in the default model.
demethylation of 15-O-desmethyl tacrolimus to 15, 31-O-Didesmethyl-tacrolimus in hepatocytes | H+ + SAH + 15-DMT or M-III, 15-O-desmethyl tacrolimus => SAM + 15,31-O-Didesmethyl-tacrolimus | endoplasmic reticulum | - | - | 12190331, 7536652, 17965516 Closed in the default model.
1531TACRitr | 15,31-O-Didesmethyl-tacrolimus [endoplasmic reticulum] => 15,31-O-Didesmethyl-tacrolimus [cytosol] | several | - | - | - Closed in the default model.
efflux of 15, 31-O-Didesmethyl-tacrolimus into bile | ATP [cytosol] + H2O [cytosol] + 15,31-O-Didesmethyl-tacrolimus [cytosol] => ADP [cytosol] + H+ [cytosol] + Pi [cytosol] + 15,31-O-Didesmethyl-tacrolimus [extracellular] | several | - | - | 10348790, 17965516, 12190331, 7534100 Closed in the default model.
exit of 15, 31-O-Didesmethyl-tacrolimus into hepatic vein | 15,31-O-Didesmethyl-tacrolimus [cytosol] => 15,31-O-Didesmethyl-tacrolimus [extracellular] | several | - | - | 10348790, 17965516, 12190331, 7534100 Closed in the default model.
demethylation of 31-O-desmethyl tacrolimus to 15, 31-O-Didesmethyl-tacrolimus in hepatocytes | H+ + SAH + 31-DMT or M-II, 31-O-desmethyl tacrolimus => SAM + 15,31-O-Didesmethyl-tacrolimus | endoplasmic reticulum | - | - | 12190331, 7536652, 17965516 Closed in the default model.
demethylation of tacrolimus to 15-O-desmethyl tacrolimus in hepatocytes | H+ + SAH + Tacrolimus => SAM + 15-DMT or M-III, 15-O-desmethyl tacrolimus | endoplasmic reticulum | - | - | 16501005, 12190331, 7536652, 1382896 Closed in the default model.
15DMTitr | 15-DMT or M-III, 15-O-desmethyl tacrolimus [endoplasmic reticulum] => 15-DMT or M-III, 15-O-desmethyl tacrolimus [cytosol] | several | - | - | - Closed in the default model.
efflux of 15-O-desmethyl tacrolimus into intestinal lumen by ABC transporter | ATP [cytosol] + H2O [cytosol] + 15-DMT or M-III, 15-O-desmethyl tacrolimus [cytosol] => ADP [cytosol] + H+ [cytosol] + Pi [cytosol] + 15-DMT or M-III, 15-O-desmethyl tacrolimus [extracellular] | several | - | - | 12190331 Closed in the default model.
exit of 15-O-desmethyl tacrolimus into portal blood | 15-DMT or M-III, 15-O-desmethyl tacrolimus [cytosol] => 15-DMT or M-III, 15-O-desmethyl tacrolimus [extracellular] | several | - | - | 12676880, 8732283, 12676880 Closed in the default model.
glucuronidation of 1-OH-midazolam in enterocytes | UDP-glucuronate + 1'-OH-midazolam => H+ + UDP + 1'-OH-midazolam-glucuronide | endoplasmic reticulum | - | UGT2B4 or UGT2B7 or UGT1A4 | 17998299 Closed in the default model.
1HMDGLUCitr | 1'-OH-midazolam-glucuronide [endoplasmic reticulum] => 1'-OH-midazolam-glucuronide [cytosol] | several | - | - | - Closed in the default model.
oxidation of midazolam to 1-OH-midazolam in hepatocytes | H+ + NADPH + O2 + Midazolam => H2O + NADP+ + 1'-OH-midazolam | endoplasmic reticulum | 1.14.13.-, 1.14.14.1 | CYP3A5 or CYP3A4 | 8689807, 3196361, 8185679, 18256203, 17635335 Closed in the default model.
1OHMDZitr | 1'-OH-midazolam [endoplasmic reticulum] => 1'-OH-midazolam [cytosol] | several | - | - | - Closed in the default model.
efflux of 1-OH-midazolam into portal blood | 1'-OH-midazolam [cytosol] => 1'-OH-midazolam [extracellular] | several | - | - | 17498391 Closed in the default model.
demethylation of tacrolimus to 31-O-desmethyl tacrolimus in hepatocytes | H+ + SAH + Tacrolimus => SAM + 31-DMT or M-II, 31-O-desmethyl tacrolimus | endoplasmic reticulum | - | - | 16501005, 12190331, 7536652, 1382896 Closed in the default model.
31DMTitr | 31-DMT or M-II, 31-O-desmethyl tacrolimus [endoplasmic reticulum] => 31-DMT or M-II, 31-O-desmethyl tacrolimus [cytosol] | several | - | - | - Closed in the default model.
efflux of 31-O-desmethyl tacrolimus into intestinal lumen by ABC transporter | ATP [cytosol] + H2O [cytosol] + 31-DMT or M-II, 31-O-desmethyl tacrolimus [cytosol] => ADP [cytosol] + H+ [cytosol] + Pi [cytosol] + 31-DMT or M-II, 31-O-desmethyl tacrolimus [extracellular] | several | - | - | 12190331 Closed in the default model.
exit of 31-O-desmethyl tacrolimus into portal blood | 31-DMT or M-II, 31-O-desmethyl tacrolimus [cytosol] => 31-DMT or M-II, 31-O-desmethyl tacrolimus [extracellular] | several | - | - | 12676880, 8732283, 12676880 Closed in the default model.
formation of 3,5-dihydrodoil simvastatin | H+ + NADPH + O2 + simvastatin lactone form => NADP+ + 3',5'-dihydrodiol-simvastatin-lactone form | endoplasmic reticulum | 1.14.13.-, 1.14.14.1 | CYP2D6 or CYP3A5 or CYP2C8 or CYP3A4 | 9321523 Closed in the default model.
35DSMVitr | 3',5'-dihydrodiol-simvastatin-lactone form [endoplasmic reticulum] => 3',5'-dihydrodiol-simvastatin-lactone form [cytosol] | several | - | - | - Closed in the default model.
efflux of 3,5-dihydrodiol-simvastatin-lactone form into bile | ATP [cytosol] + H2O [cytosol] + 3',5'-dihydrodiol-simvastatin-lactone form [cytosol] => ADP [cytosol] + H+ [cytosol] + Pi [cytosol] + 3',5'-dihydrodiol-simvastatin-lactone form [extracellular] | several | - | - | - Closed in the default model.
conversion of 3-hydroxy-lovastatin lactone to acid form | H2O + 3''-hydroxy-lovastatin lactone form => H+ + 3''-hydroxy-lovastatin acid form | cytosol | 3.1.1.2 | PON3 | 1929403 Closed in the default model.
release of 3-hydroxy-lovastatin acid form into bile | ATP [cytosol] + H2O [cytosol] + 3''-hydroxy-lovastatin acid form [cytosol] => ADP [cytosol] + H+ [cytosol] + Pi [cytosol] + 3''-hydroxy-lovastatin acid form [extracellular] | several | - | - | 1929403 Closed in the default model.
conversion of 3-hydroxy simvastatin lactone to acid form | H2O + 3'-hydroxy-simvastatin-lactone form => H+ + 3'-hydroxy-simvastatin-acid form | cytosol | 3.1.1.2 | PON3 | 1976071, 9321523 Closed in the default model.
efflux of 3-hydroxy-simvastatin-acid form into bile | ATP [cytosol] + H2O [cytosol] + 3'-hydroxy-simvastatin-acid form [cytosol] => ADP [cytosol] + H+ [cytosol] + Pi [cytosol] + 3'-hydroxy-simvastatin-acid form [extracellular] | several | - | - | - Closed in the default model.
acid catalyzed rearrangement of 6-beta-hydroxy-simvastatin to 3-hydroxy simvastatin | 6'-beta-hydroxy simvastatin lactone => 3'-hydroxy-simvastatin-lactone form | endoplasmic reticulum | 1.14.13.-, 1.14.14.1 | CYP2D6 or CYP3A5 or CYP2C8 or CYP3A4 | 9321523, 9804052, 1976071, 1971563, 15998357, 9217719, 16388406 Closed in the default model.
3HSMVitr | 3'-hydroxy-simvastatin-lactone form [endoplasmic reticulum] => 3'-hydroxy-simvastatin-lactone form [cytosol] | several | - | - | - Closed in the default model.
oxidation of acetaminophen to 3-OH-acetaminophen in hepatocytes | H+ + NADPH + O2 + acetaminophen/paracetamol => H2O + NADP+ + 3-hydroxy-acetaminophen | endoplasmic reticulum | 1.14.13.- | CYP2E1 or CYP2A6 | 11095574 Closed in the default model.
excretion of 4-beta-OH-gliclazide into bile | ATP [cytosol] + H2O [cytosol] + 4-beta-OH-gliclazide [cytosol] => ADP [cytosol] + H+ [cytosol] + Pi [cytosol] + 4-beta-OH-gliclazide [extracellular] | several | - | - | 1794262 Closed in the default model.
oxidation of gliclazide to 4-beta-OH-gliclazide in hepatocytes | H+ + NADPH + O2 + Gliclazide => H2O + NADP+ + 4-beta-OH-gliclazide | endoplasmic reticulum | - | - | 18204476, 1794262, 17517049, 8825191, 3984386 Closed in the default model.
4BHGLZitr | 4-beta-OH-gliclazide [endoplasmic reticulum] => 4-beta-OH-gliclazide [cytosol] | several | - | - | - Closed in the default model.
excretion of 4-beta-OH-gliclazide into hepatic vein | 4-beta-OH-gliclazide [cytosol] => 4-beta-OH-gliclazide [extracellular] | several | - | - | 8825191 Closed in the default model.
efflux of 4-OH-midazolam-glucuronide into hepatic vein | 4-OH-midazolam-glucuronide [cytosol] => 4-OH-midazolam-glucuronide [extracellular] | several | - | - | 18256203, 7199324 Closed in the default model.
glucuronidation of 4-OH-midazolam in enterocytes | UDP-glucuronate + 4-OH-midazolam => H+ + UDP + 4-OH-midazolam-glucuronide | endoplasmic reticulum | - | UGT2B4 or UGT2B7 or UGT1A4 | 8689807, 3196361, 8185679, 18256203, 17998299 Closed in the default model.
4HMDGLUCitr | 4-OH-midazolam-glucuronide [endoplasmic reticulum] => 4-OH-midazolam-glucuronide [cytosol] | several | - | - | - Closed in the default model.
oxidation of midazolam to 4-OH-midazolam in hepatocytes | H+ + NADPH + O2 + Midazolam => H2O + NADP+ + 4-OH-midazolam | endoplasmic reticulum | 1.14.13.-, 1.14.14.1 | CYP3A5 or CYP3A4 | 8689807, 3196361, 8185679, 18256203, 17635335 Closed in the default model.
4OHMDZitr | 4-OH-midazolam [endoplasmic reticulum] => 4-OH-midazolam [cytosol] | several | - | - | - Closed in the default model.
efflux of 4-OH-midazolam into hepatic vein | 4-OH-midazolam [cytosol] => 4-OH-midazolam [extracellular] | several | - | - | 18256203, 7199324 Closed in the default model.
glucuronidation of 5-hydroxy-fluvastatin | UDP-glucuronate + 5-hydroxy-fluvastatin => H+ + UDP + 5-hydroxy-fluvastatin-glucuronide | endoplasmic reticulum | - | - | 8104114 Closed in the default model.
oxidation of fluvastatin to 5-hydroxy-fluvastatin in hepatocytes | H+ + NADPH + O2 + fluvastatin => H2O + NADP+ + 5-hydroxy-fluvastatin | endoplasmic reticulum | 1.14.13.-, 1.14.14.1 | CYP2D6 or CYP2C9 or CYP2C8 or CYP3A4 | 10064574, 11368292, 8104114, 9804052 Closed in the default model.
glucuronidation of 6-hydroxy-fluvastatin | UDP-glucuronate + 5-hydroxy-fluvastatin => H+ + UDP + 6-hydroxy-fluvastatin-glucuronide | endoplasmic reticulum | - | - | 8104114 Closed in the default model.
5OHFVSitr | 5-hydroxy-fluvastatin [endoplasmic reticulum] => 5-hydroxy-fluvastatin [cytosol] | several | - | - | - Closed in the default model.
efflux of 5-hydroxy-fluvastatin into bile for excretion into faeces | ATP [cytosol] + H2O [cytosol] + 5-hydroxy-fluvastatin [cytosol] => ADP [cytosol] + H+ [cytosol] + Pi [cytosol] + 5-hydroxy-fluvastatin [extracellular] | several | - | - | - Closed in the default model.
excretion of 6-alpha-OH-gliclazide into bile | ATP [cytosol] + H2O [cytosol] + 6-alpha-OH-gliclazide [cytosol] => ADP [cytosol] + H+ [cytosol] + Pi [cytosol] + 6-alpha-OH-gliclazide [extracellular] | several | - | - | 1794262 Closed in the default model.
oxidation of gliclazide to 6-alpha-OH-gliclazide in hepatocytes | H+ + NADPH + O2 + Gliclazide => H2O + NADP+ + 6-alpha-OH-gliclazide | endoplasmic reticulum | - | - | 18204476, 1794262, 17517049, 8825191, 3984386 Closed in the default model.
6AHGLZitr | 6-alpha-OH-gliclazide [endoplasmic reticulum] => 6-alpha-OH-gliclazide [cytosol] | several | - | - | - Closed in the default model.
excretion of 6-alpha-OH-gliclazide into hepatic vein | 6-alpha-OH-gliclazide [cytosol] => 6-alpha-OH-gliclazide [extracellular] | several | - | - | 8825191 Closed in the default model.
excretion of 6-beta-OH-gliclazide into bile | ATP [cytosol] + H2O [cytosol] + 6-beta-OH-gliclazide [cytosol] => ADP [cytosol] + H+ [cytosol] + Pi [cytosol] + 6-beta-OH-gliclazide [extracellular] | several | - | - | 1794262 Closed in the default model.
excretion of 6-beta-OH-gliclazide-glucuronide into bile | ATP [cytosol] + H2O [cytosol] + 6-beta-OH-gliclazide-glucuronide [cytosol] => ADP [cytosol] + H+ [cytosol] + Pi [cytosol] + 6-beta-OH-gliclazide-glucuronide [extracellular] | several | - | - | 1794262 Closed in the default model.
glucuronidation of 6-beta-OH-gliclazide-glucuronide in hepatocytes | UDP-glucuronate + 6-beta-OH-gliclazide => H+ + UDP + 6-beta-OH-gliclazide-glucuronide | endoplasmic reticulum | - | - | 3984386 Closed in the default model.
6BHGLZGLCitr | 6-beta-OH-gliclazide-glucuronide [endoplasmic reticulum] => 6-beta-OH-gliclazide-glucuronide [cytosol] | several | - | - | - Closed in the default model.
excretion of 6-beta-OH-gliclazide-glucuronide into hepatic vein | 6-beta-OH-gliclazide-glucuronide [cytosol] => 6-beta-OH-gliclazide-glucuronide [extracellular] | several | - | - | 8825191 Closed in the default model.
oxidation of gliclazide to 6-beta-OH-gliclazide in hepatocytes | H+ + NADPH + O2 + Gliclazide => H2O + NADP+ + 6-beta-OH-gliclazide | endoplasmic reticulum | 1.14.13.-, 1.14.14.1 | CYP2D6 or CYP2C9 or CYP2C8 or CYP2C19 | 18204476, 1794262, 17517049, 8825191, 3984386 Closed in the default model.
6BHGLZitr | 6-beta-OH-gliclazide [endoplasmic reticulum] => 6-beta-OH-gliclazide [cytosol] | several | - | - | - Closed in the default model.
excretion of 6-beta-OH-gliclazide into hepatic vein | 6-beta-OH-gliclazide [cytosol] => 6-beta-OH-gliclazide [extracellular] | several | - | - | 8825191 Closed in the default model.
oxidation of 6-exomethylene simvastatin to 6-beta-hydroxy carboxy simvastatin lactone form | NADPH + 2 O2 + 6'-exomethylene-simvastatin-lactone form => H2O2 + NADP+ + 6'-beta-carboxy-simvastatin-lactone form | endoplasmic reticulum | 1.14.13.-, 1.14.14.1 | CYP2D6 or CYP3A5 or CYP2C8 or CYP3A4 | 9321523, 9804052, 1976071, 1971563, 15998357, 9217719, 16388406 Closed in the default model.
oxidation of 6-exomethylene simvastatin to 6-beta-hydroxy methyl simvastatin | H+ + H2O + NADPH + O2 + 6'-exomethylene-simvastatin-lactone form => H2O2 + NADP+ + 6'-beta-hydroxy-methyl-simvastatin-lactone form | endoplasmic reticulum | 1.14.13.-, 1.14.14.1 | CYP2D6 or CYP3A5 or CYP2C8 or CYP3A4 | 9321523, 9804052, 1976071, 1971563, 15998357, 9217719, 16388406 Closed in the default model.
conversion of 6-beta-hydroxy simvastatin lactone to acid form | H2O + 6'-beta-hydroxy simvastatin lactone => H+ + 6'-beta-hydroxy simvastatin acid | cytosol | 3.1.1.2 | PON3 | 1976071, 9321523 Closed in the default model.
efflux of 6-beta-hydroxy simvastatin acid into bile | ATP [cytosol] + H2O [cytosol] + 6'-beta-hydroxy simvastatin acid [cytosol] => ADP [cytosol] + H+ [cytosol] + Pi [cytosol] + 6'-beta-hydroxy simvastatin acid [extracellular] | several | - | - | - Closed in the default model.
oxidation of simvastatin to 6-beta-hydroxy simvastatin | H+ + NADPH + O2 + simvastatin lactone form => H2O + NADP+ + 6'-beta-hydroxy simvastatin lactone | endoplasmic reticulum | 1.14.13.-, 1.14.14.1 | CYP2D6 or CYP3A5 or CYP2C8 or CYP3A4 | 9321523, 9804052, 1976071, 1971563, 15998357, 9217719, 16388406 Closed in the default model.
6HSMVitr | 6'-beta-hydroxy simvastatin lactone [endoplasmic reticulum] => 6'-beta-hydroxy simvastatin lactone [cytosol] | several | - | - | - Closed in the default model.
oxidation of simvastatin to 6-exomethylene lactone form | H+ + NADPH + O2 + simvastatin lactone form => 2 H2O + NADP+ + 6'-exomethylene-simvastatin-lactone form | endoplasmic reticulum | 1.14.13.-, 1.14.14.1 | CYP2D6 or CYP3A5 or CYP2C8 or CYP3A4 | 9321523, 9804052, 1976071, 1971563, 15998357, 9217719, 16388406 Closed in the default model.
oxidation of fluvastatin to 6-hydroxy-fluvastatin in hepatocytes | H+ + NADPH + O2 + fluvastatin => H2O + NADP+ + 6-hydroxy-fluvastatin | endoplasmic reticulum | 1.14.13.- | CYP2C9 | 10064574, 11368292, 8104114, 9804052 Closed in the default model.
excretion of 7-alpha-OH-gliclazide into bile | ATP [cytosol] + H2O [cytosol] + 7-alpha-OH-gliclazide [cytosol] => ADP [cytosol] + H+ [cytosol] + Pi [cytosol] + 7-alpha-OH-gliclazide [extracellular] | several | - | - | 1794262 Closed in the default model.
oxidation of gliclazide to 7-alpha-OH-gliclazide in hepatocytes | H+ + NADPH + O2 + Gliclazide => H2O + NADP+ + 7-alpha-OH-gliclazide | endoplasmic reticulum | - | - | 18204476, 1794262, 17517049, 8825191, 3984386 Closed in the default model.
7AHGLZitr | 7-alpha-OH-gliclazide [endoplasmic reticulum] => 7-alpha-OH-gliclazide [cytosol] | several | - | - | - Closed in the default model.
excretion of 7-alpha-OH-gliclazide into hepatic vein | 7-alpha-OH-gliclazide [cytosol] => 7-alpha-OH-gliclazide [extracellular] | several | - | - | 8825191 Closed in the default model.
excretion of 7-beta-OH-gliclazide into bile | ATP [cytosol] + H2O [cytosol] + 7-beta-OH-gliclazide [cytosol] => ADP [cytosol] + H+ [cytosol] + Pi [cytosol] + 7-beta-OH-gliclazide [extracellular] | several | - | - | 1794262 Closed in the default model.
excretion of 7-beta-OH-gliclazide-glucuronide into bile | ATP [cytosol] + H2O [cytosol] + 7-beta-OH-gliclazide-glucuronide [cytosol] => ADP [cytosol] + H+ [cytosol] + Pi [cytosol] + 7-beta-OH-gliclazide-glucuronide [extracellular] | several | - | - | 1794262 Closed in the default model.
glucuronidation of 7-beta-OH-gliclazide-glucuronide in hepatocytes | UDP-glucuronate + 7-beta-OH-gliclazide => H+ + UDP + 7-beta-OH-gliclazide-glucuronide | endoplasmic reticulum | - | - | 3984386 Closed in the default model.
7BHGLZGLCitr | 7-beta-OH-gliclazide-glucuronide [endoplasmic reticulum] => 7-beta-OH-gliclazide-glucuronide [cytosol] | several | - | - | - Closed in the default model.
excretion of 7-beta-OH-gliclazide-glucuronide into hepatic vein | 7-beta-OH-gliclazide-glucuronide [cytosol] => 7-beta-OH-gliclazide-glucuronide [extracellular] | several | - | - | 8825191 Closed in the default model.
oxidation of gliclazide to 7-beta-OH-gliclazide in hepatocytes | H+ + NADPH + O2 + Gliclazide => H2O + NADP+ + 7-beta-OH-gliclazide | endoplasmic reticulum | 1.14.13.-, 1.14.14.1 | CYP2C9 or CYP2C8 or CYP2C19 | 18204476, 1794262, 17517049, 8825191, 3984386 Closed in the default model.
7BHGLZitr | 7-beta-OH-gliclazide [endoplasmic reticulum] => 7-beta-OH-gliclazide [cytosol] | several | - | - | - Closed in the default model.
excretion of 7-beta-OH-gliclazide into hepatic vein | 7-beta-OH-gliclazide [cytosol] => 7-beta-OH-gliclazide [extracellular] | several | - | - | 8825191 Closed in the default model.
efflux of acetaminophen by P-gp from the enterocytes into lumen | ATP [cytosol] + H2O [cytosol] + acetaminophen/paracetamol [cytosol] => ADP [cytosol] + H+ [cytosol] + Pi [cytosol] + acetaminophen/paracetamol [extracellular] | several | 3.6.3.44 | ABCB1 | 16930294, 20955690 Closed in the default model.
uptake of acetaminophen by enterocytes | acetaminophen/paracetamol [extracellular] => acetaminophen/paracetamol [cytosol] | several | - | - | 8165189, 34689 Closed in the default model.
ACMPitr | acetaminophen/paracetamol [cytosol] => acetaminophen/paracetamol [endoplasmic reticulum] | several | - | - | - Closed in the default model.
glucuronidation of acetaminophen in hepatocytes | UDP-glucuronate + acetaminophen/paracetamol => H+ + UDP + Acetaminophen glucuronide | endoplasmic reticulum | 2.4.1.17 | UGT1A6 or UGT1A9 or UGT1A1 | 11714888, 11215692 Closed in the default model.
ACMPGLUitr | Acetaminophen glucuronide [endoplasmic reticulum] => Acetaminophen glucuronide [cytosol] | several | - | - | - Closed in the default model.
efflux of acetaminophen-glucuronide-conjugate from enterocytes into portal blood | ATP [cytosol] + H2O [cytosol] + Acetaminophen glucuronide [cytosol] => ADP [cytosol] + H+ [cytosol] + Pi [cytosol] + Acetaminophen glucuronide [extracellular] | several | - | ABCC3 | - Closed in the default model.
uptake of acetaminophen-glucuronide-conjugate by the hepatocytes | ATP [cytosol] + H2O [cytosol] + Acetaminophen glucuronide [extracellular] => ADP [cytosol] + H+ [cytosol] + Pi [cytosol] + Acetaminophen glucuronide [cytosol] | several | - | ABCC3 | - Closed in the default model.
NAPQIhr | H+ + NADPH + O2 + acetaminophen/paracetamol => 2 H2O + NADP+ + NAPQI | endoplasmic reticulum | - | - | - Closed in the default model.
TMACMPhr | 5 H+ + 6 NADPH + O2 + SAM + NAPQI + PAPS => 5 H2O + 6 NADP+ + SAH + thiomethyl-conjugate-acetaminophen + PAP | endoplasmic reticulum | - | - | - Closed in the default model.
PAPitr | PAP [endoplasmic reticulum] => PAP [cytosol] | several | - | - | - Closed in the default model.
glucuronidation of thiomethyl-acetaminophen conjugate in hepatocytes | UDP-glucuronate + thiomethyl-conjugate-acetaminophen => H+ + UDP + glucuronide-thiomethyl-acetaminophen conjugate | endoplasmic reticulum | - | - | 1026559 Closed in the default model.
formation of thiomethyl-sulphoxide-conjugate of acetaminophen in hepatocytes | H+ + NADPH + O2 + thiomethyl-conjugate-acetaminophen => H2O + NADP+ + thiomethyl-sulphoxide-conjugate-acetaminophen | endoplasmic reticulum | - | - | 11215692 Closed in the default model.
glucuronidation of thiomethyl-sulphoxide-conjugate of acetaminophen in hepatocytes | UDP-glucuronate + thiomethyl-sulphoxide-conjugate-acetaminophen => H+ + UDP + thiomethyl-sulphoxide-acetaminophen-glucuronide | endoplasmic reticulum | - | - | 1026559 Closed in the default model.
THSACMPitr | thiomethyl-sulphoxide-conjugate-acetaminophen [endoplasmic reticulum] => thiomethyl-sulphoxide-conjugate-acetaminophen [cytosol] | several | - | - | - Closed in the default model.
TMACMPitr | thiomethyl-conjugate-acetaminophen [endoplasmic reticulum] => thiomethyl-conjugate-acetaminophen [cytosol] | several | - | - | - Closed in the default model.
uptake of acetaminophen by the hepatocytes | ATP [cytosol] + H2O [cytosol] + acetaminophen/paracetamol [extracellular] => ADP [cytosol] + H+ [cytosol] + Pi [cytosol] + acetaminophen/paracetamol [cytosol] | several | - | ABCC3 | - Closed in the default model.
uptake of acetaminophen-glutathione-conjugate into the enterocytes | acetaminophen-glutathione-conjugate [extracellular] => acetaminophen-glutathione-conjugate [cytosol] | several | - | - | 533560 Closed in the default model.
efflux of acetaminophen-glutathione-conjugate from enterocytes into portal blood | ATP [cytosol] + H2O [cytosol] + acetaminophen-glutathione-conjugate [cytosol] => ADP [cytosol] + H+ [cytosol] + Pi [cytosol] + acetaminophen-glutathione-conjugate [extracellular] | several | - | ABCC3 | - Closed in the default model.
uptake of acetaminophen-glutathione-conjugate by the hepatocytes | ATP [cytosol] + H2O [cytosol] + acetaminophen-glutathione-conjugate [extracellular] => ADP [cytosol] + H+ [cytosol] + Pi [cytosol] + acetaminophen-glutathione-conjugate [cytosol] | several | - | ABCC3 | - Closed in the default model.
ACMPGLUTitr | acetaminophen-glutathione-conjugate [cytosol] => acetaminophen-glutathione-conjugate [endoplasmic reticulum] | several | - | - | - Closed in the default model.
ACMPGLUTTRsc | acetaminophen-glutathione-conjugate => glutamate + cysteine-conjugate-acetaminophen + glycine | endoplasmic reticulum | - | - | - Closed in the default model.
GLYitr | glycine [endoplasmic reticulum] => glycine [cytosol] | several | - | - | - Closed in the default model.
CYSACMPitr | cysteine-conjugate-acetaminophen [endoplasmic reticulum] => cysteine-conjugate-acetaminophen [cytosol] | several | - | - | - Closed in the default model.
acetylation of cysteine-conjugate-acetaminophen in hepatocytes | acetyl-CoA + cysteine-conjugate-acetaminophen => CoA + H+ + acetaminophen-mercapturate-conjugate/N-acetyl-cysteine-acetaminophen | cytosol | - | - | 11215692 Closed in the default model.
efflux of acetaminophen-mercapturate-conjugate from enterocytes into portal blood | ATP [cytosol] + H2O [cytosol] + acetaminophen-mercapturate-conjugate/N-acetyl-cysteine-acetaminophen [cytosol] => ADP [cytosol] + H+ [cytosol] + Pi [cytosol] + acetaminophen-mercapturate-conjugate/N-acetyl-cysteine-acetaminophen [extracellular] | several | - | ABCC3 | - Closed in the default model.
uptake of acetaminophen-mercapturate-conjugate by the hepatocytes | ATP [cytosol] + H2O [cytosol] + acetaminophen-mercapturate-conjugate/N-acetyl-cysteine-acetaminophen [extracellular] => ADP [cytosol] + H+ [cytosol] + Pi [cytosol] + acetaminophen-mercapturate-conjugate/N-acetyl-cysteine-acetaminophen [cytosol] | several | - | ABCC3 | - Closed in the default model.
efflux of cysteine-conjugate-acetaminophen into hepatic vein | ATP [cytosol] + H2O [cytosol] + cysteine-conjugate-acetaminophen [cytosol] => ADP [cytosol] + H+ [cytosol] + Pi [cytosol] + cysteine-conjugate-acetaminophen [extracellular] | several | - | - | 1026559, 11215692 Closed in the default model.
alternative pathway for formation of AM19 from AM1 in hepatocytes | H+ + NADPH + O2 + AM1 (cyclosporine) => H2O + NADP+ + AM19 (cyclosporine) | endoplasmic reticulum | 1.14.13.-, 1.14.14.1 | CYP3A5 or CYP3A4 | 8595701 Closed in the default model.
AM19CSitr | AM19 (cyclosporine) [endoplasmic reticulum] => AM19 (cyclosporine) [cytosol] | several | - | - | - Closed in the default model.
efflux of AM19-cyclosporine into bile | ATP [cytosol] + H2O [cytosol] + AM19 (cyclosporine) [cytosol] => ADP [cytosol] + H+ [cytosol] + Pi [cytosol] + AM19 (cyclosporine) [extracellular] | several | - | - | 8361996, 8595701, 3276417, 1788988 Closed in the default model.
efflux of AM19-cyclosporine into hepatic vein | AM19 (cyclosporine) [cytosol] => AM19 (cyclosporine) [extracellular] | several | - | - | 8361996, 8595701, 3276417, 1788988 Closed in the default model.
oxidation of AM9 to AM19 (cyclosporine) in hepatocytes | H+ + NADPH + O2 + AM9 (cyclosporine) => H2O + NADP+ + AM19 (cyclosporine) | endoplasmic reticulum | - | - | 8361996, 2568911, 10503812 Closed in the default model.
demethylation of AM1A to AM1A4N in hepatocytes | H+ + SAH + AM1A (cyclosporine) => SAM + AM1A4N (cyclosporine) | cytosol | - | - | 8361996, 2568911, 10503812 Closed in the default model.
efflux of AM1A4N-cyclosporine into bile | ATP [cytosol] + H2O [cytosol] + AM1A4N (cyclosporine) [cytosol] => ADP [cytosol] + H+ [cytosol] + Pi [cytosol] + AM1A4N (cyclosporine) [extracellular] | several | - | - | 1788988, 8361996, 8595701, 3276417 Closed in the default model.
oxidation of AM1c to AM1Ac in hepatocytes (alternative mechanism) | O2 + AM1c (cyclosporine) => H+ + H2O + AM1Ac (cyclosporine) | endoplasmic reticulum | - | - | 8595701, 8361996 Closed in the default model.
formation of AM1A-cyclosporine in hepatocytes | NADPH + O2 + AM1AL (cyclosporine) => H2O + NADP+ + AM1A (cyclosporine) | endoplasmic reticulum | - | - | 8361996, 2568911, 10503812 Closed in the default model.
AM1ACSitr | AM1A (cyclosporine) [endoplasmic reticulum] => AM1A (cyclosporine) [cytosol] | several | - | - | - Closed in the default model.
efflux of AM1A-cyclosporine into bile | ATP [cytosol] + H2O [cytosol] + AM1A (cyclosporine) [cytosol] => ADP [cytosol] + H+ [cytosol] + Pi [cytosol] + AM1A (cyclosporine) [extracellular] | several | - | - | 8361996, 8595701, 3276417, 1788988 Closed in the default model.
efflux of AM1A (cyclosporine) into portal blood | AM1A (cyclosporine) [cytosol] => AM1A (cyclosporine) [extracellular] | several | - | - | 8849485, 1389941, 8361996, 8595701 Closed in the default model.
formation of AM1AL-cyclosporine in hepatocytes | NADP+ + AM1 (cyclosporine) => H+ + NADPH + AM1AL (cyclosporine) | cytosol | - | - | 8361996, 2568911, 10503812 Closed in the default model.
efflux of AM1AL-cyclosporine into bile | ATP [cytosol] + H2O [cytosol] + AM1AL (cyclosporine) [cytosol] => ADP [cytosol] + H+ [cytosol] + Pi [cytosol] + AM1AL (cyclosporine) [extracellular] | several | - | - | 1788988, 8361996, 8595701, 3276417 Closed in the default model.
efflux of AM1AL (cyclosporine) into portal blood | AM1AL (cyclosporine) [cytosol] => AM1AL (cyclosporine) [extracellular] | several | - | - | 8849485, 1389941, 8361996, 8595701 Closed in the default model.
AM1ALCSitr | AM1AL (cyclosporine) [cytosol] => AM1AL (cyclosporine) [endoplasmic reticulum] | several | - | - | - Closed in the default model.
demethylation of AM1c9 to AM1c4N9 in hepatocytes (alternative mechanism) | H+ + SAH + AM1c9 (cyclosporine) => SAM + AM1c4N9 (cyclosporine) | cytosol | - | - | 8595701, 8361996 Closed in the default model.
efflux of AM1c4N9-cyclosporine into bile | ATP [cytosol] + H2O [cytosol] + AM1c4N9 (cyclosporine) [cytosol] => ADP [cytosol] + H+ [cytosol] + Pi [cytosol] + AM1c4N9 (cyclosporine) [extracellular] | several | - | - | 1788988, 8361996, 8595701, 3276417 Closed in the default model.
oxidation of AM1c to AM1c9 in hepatocytes (alternative mechanism) | H+ + NADPH + O2 + AM1c (cyclosporine) => H2O + NADP+ + AM1c9 (cyclosporine) | endoplasmic reticulum | - | - | 8595701, 8361996 Closed in the default model.
AM1C9CSitr | AM1c9 (cyclosporine) [endoplasmic reticulum] => AM1c9 (cyclosporine) [cytosol] | several | - | - | - Closed in the default model.
efflux of AM1c9-cyclosporine into bile | ATP [cytosol] + H2O [cytosol] + AM1c9 (cyclosporine) [cytosol] => ADP [cytosol] + H+ [cytosol] + Pi [cytosol] + AM1c9 (cyclosporine) [extracellular] | several | - | - | 8361996, 8595701, 3276417, 1788988 Closed in the default model.
efflux of AM1c9-cyclosporine into hepatic vein | AM1c9 (cyclosporine) [cytosol] => AM1c9 (cyclosporine) [extracellular] | several | - | - | 8361996, 8595701, 3276417, 1788988 Closed in the default model.
oxidation of cyclosporine to AM1c in hepatocytes | H+ + NADPH + O2 + cyclosporine => H2O + NADP+ + AM1c (cyclosporine) | endoplasmic reticulum | - | - | 8361996, 2568911, 10503812 Closed in the default model.
glucuronidation of AM1c in hepatocytes | UDP-glucuronate + AM1c (cyclosporine) => H+ + UDP + AM1c-glucuronide (cyclosporine) | endoplasmic reticulum | - | - | 8361996 Closed in the default model.
AM1CCSitr | AM1c (cyclosporine) [endoplasmic reticulum] => AM1c (cyclosporine) [cytosol] | several | - | - | - Closed in the default model.
efflux of AM1c-cyclosporine into bile | ATP [cytosol] + H2O [cytosol] + AM1c (cyclosporine) [cytosol] => ADP [cytosol] + H+ [cytosol] + Pi [cytosol] + AM1c (cyclosporine) [extracellular] | several | - | - | 8361996, 8595701, 3276417, 1788988 Closed in the default model.
efflux of AM1c-cyclosporine into hepatic vein | AM1c (cyclosporine) [cytosol] => AM1c (cyclosporine) [extracellular] | several | - | - | 8361996, 8595701, 3276417, 1788988 Closed in the default model.
oxidation of cyclosporine to AM1 in hepatocytes | H+ + NADPH + O2 + cyclosporine => H2O + NADP+ + AM1 (cyclosporine) | endoplasmic reticulum | 1.14.13.-, 1.14.14.1 | CYP3A5 or CYP3A4 | 8361996, 2568911, 10503812 Closed in the default model.
AM1CSAitr | AM1 (cyclosporine) [endoplasmic reticulum] => AM1 (cyclosporine) [cytosol] | several | - | - | - Closed in the default model.
efflux of AM1 (cyclosporine) into portal blood | AM1 (cyclosporine) [cytosol] => AM1 (cyclosporine) [extracellular] | several | - | - | 8849485, 1389941, 8361996, 8595701 Closed in the default model.
efflux of AM1-cyclosporine into bile | ATP [cytosol] + H2O [cytosol] + AM1 (cyclosporine) [cytosol] => ADP [cytosol] + H+ [cytosol] + Pi [cytosol] + AM1 (cyclosporine) [extracellular] | several | - | - | 8361996, 8595701, 3276417, 1788988 Closed in the default model.
demethylation of AM9 to AM4N9 in hepatocytes | H+ + SAH + AM9 (cyclosporine) => SAM + AM4N9 (cyclosporine) | cytosol | - | - | 8361996, 2568911, 10503812 Closed in the default model.

Subsystem: Drug metabolism